Pathway: Tryptophan metabolism - Mycoplasmoides gallisepticum NC06_2006.080-5-2P
KEGG pathway mgn00380
Organism: Mycoplasmoides gallisepticum NC06_2006.080-5-2P (Prokaryotes > Bacteria > Mycoplasmatota > Mycoplasmoides)
Projected from a reference pathway through KEGG orthologs, so not all of it need apply to this organism.
Class: Metabolism > Amino acid metabolism

Reactions:
* Indole-3-acetaldehyde => Indole-3-acetate. Indole-3-acetaldehyde + NAD+ + H2O <=> Indole-3-acetate + NADH + H+ (R02678, EC 1.2.1.3). Catalysed by aldehyde dehydrogenase (NAD+): HFMG06NCA_5178, HFMG06NCA_5340.
* 2-Oxoadipate => Glutaryl-CoA. 2-Oxoadipate + CoA + NAD+ <=> Glutaryl-CoA + CO2 + NADH + H+ (R01933, EC 1.2.1.-). Catalysed by dihydrolipoyl dehydrogenase: lpd (HFMG06NCA_3590).
* 5-Hydroxyindoleacetaldehyde => 5-Hydroxyindoleacetate. 5-Hydroxyindoleacetaldehyde + NAD+ + H2O <=> 5-Hydroxyindoleacetate + H+ + NADH (R04903, EC 1.2.1.3). Catalysed by aldehyde dehydrogenase (NAD+): HFMG06NCA_5178, HFMG06NCA_5340.
